One subsystem of EKVX_Zielinski_2017_core (PhysiCelldFBA/dfba_sbml_models), a genome-scale metabolic model of Homo sapiens: 6 reactions and 7 genes.
The model file names no subsystems; reactions are grouped by the subsystem or pathway that their identifiers have in BiGG, VMH, KEGG or MetaCyc, so a group may be only a fragment of its pathway.

reaction | equation | compartment | EC | gene rule | PMID
Hydroxymethylglutaryl CoA reductase (ir) | 2 H+ + Hydroxymethylglutaryl-CoA + 2 NADPH => CoA + (R)-Mevalonate + 2 NADP+ | peroxisome | 1.1.1.34 | HMGCR | -
mevalonate kinase (atp) | ATP + (R)-Mevalonate => (R)-5-Phosphomevalonate + ADP + H+ | peroxisome | 2.7.1.36 | MVK | -
phosphomevalonate kinase | (R)-5-Phosphomevalonate + ATP => (R)-5-Diphosphomevalonate + ADP | peroxisome | 2.7.4.2 | PMVK | -
diphosphomevalonate decarboxylase | (R)-5-Diphosphomevalonate + ATP => ADP + CO2 + Isopentenyl diphosphate + Phosphate | peroxisome | 4.1.1.33 | MVD | -
isopentenyl-diphosphate D-isomerase | Isopentenyl diphosphate <=> Dimethylallyl diphosphate | peroxisome | 5.3.3.2 | IDI1 or IDI2 | -
lanosterol synthase | (S)-Squalene-2,3-epoxide => Lanosterol | endoplasmic reticulum | 5.4.99.7 | LSS | -

Subsystem: Steroid biosynthesis